One subsystem of iAB965_mfa_version (AJBones/PhD-Models), a genome-scale metabolic model of an organism or community that the file does not name: 68 reactions and 189 genes.

1. Transport of 2-dehydro-3-deoxy-D-gluconate
   2-Dehydro-3-deoxy-D-gluconate [extracellular] + H+ [extracellular] -> 2-Dehydro-3-deoxy-D-gluconate [cytoplasm] + H+ [cytoplasm]
   Genes: gp_Cbei___FOUR____ZERO____ZERO____SEVEN__ or gp_Cbei___TWO____FOUR____FIVE____NINE__

2. Transport of aminobenzoate
   4-Aminobenzoate [extracellular] + H+ [extracellular] -> 4-Aminobenzoate [cytoplasm] + H+ [cytoplasm]

3. Transport of acetone
   Acetone [cytoplasm] -> Acetone [extracellular]

4. Transport of N-acetyl-D-glucosamine
   N-Acetyl-D-glucosamine [extracellular] + Phosphoenolpyruvate [cytoplasm] -> N-Acetyl-D-glucosamine 6-phosphate [cytoplasm] + Pyruvate [cytoplasm]
   Genes: gp_Cbei___FOUR____FIVE____THREE____TWO__

5. Transport of acetate
   Acetate [cytoplasm] + H+ [cytoplasm] <-> Acetate [extracellular] + H+ [extracellular]

6. Transport of arabinose
   L-Arabinose [extracellular] + ATP [cytoplasm] + H2O [cytoplasm] -> ADP [cytoplasm] + L-Arabinose [cytoplasm] + H+ [cytoplasm] + Phosphate [cytoplasm]
   Genes: gp_Cbei___ONE____THREE____EIGHT____ZERO__

7. Transport of L-ascorbate
   Ascorbate [extracellular] + H+ [extracellular] -> Ascorbate [cytoplasm] + H+ [cytoplasm]
   Genes: gp_Cbei___FOUR____ZERO____SIX____SEVEN__ or gp_Cbei___ONE____NINE____SEVEN____FOUR__ or gp_Cbei___TWO____FIVE____FOUR____SEVEN__

8. Transport of biotin
   Biotin [extracellular] + H+ [extracellular] -> Biotin [cytoplasm] + H+ [cytoplasm]

9. Transport of butanol
   1-Butanol [cytoplasm] -> 1-Butanol [extracellular]

10. Transport of butyrate
   Butanoic acid [cytoplasm] + H+ [cytoplasm] <-> Butanoic acid [extracellular] + H+ [extracellular]

11. Transport of cellobiose
   Cellobiose [extracellular] + Phosphoenolpyruvate [cytoplasm] -> cellobiose-6-phosphate [cytoplasm] + Pyruvate [cytoplasm]
   Genes: gp_Cbei___ZERO____NINE____FIVE____ZERO__ or gp_Cbei___ONE____FOUR____SEVEN____EIGHT__ or gp_Cbei___TWO____SIX____SIX____FIVE__ or gp_Cbei___TWO____SEVEN____ZERO____SEVEN__ or gp_Cbei___TWO____EIGHT____ONE____THREE__ or gp_Cbei___FOUR____SIX____THREE____FOUR__ or gp_Cbei___FOUR____SIX____THREE____EIGHT__ or gp_Cbei___FOUR____SIX____EIGHT____THREE__ or gp_Cbei___ONE____FOUR____SEVEN____FIVE__ or gp_Cbei___ONE____FOUR____SEVEN____SIX__ or gp_Cbei___FOUR____SIX____THREE____FIVE__ or gp_Cbei___FOUR____SIX____THREE____SIX__ or gp_Cbei___FOUR____SIX____THREE____NINE__ or gp_Cbei___FOUR____SIX____FOUR____ZERO__ or gp_Cbei___FOUR____SIX____EIGHT____FOUR__ or gp_Cbei___FOUR____SIX____EIGHT____FIVE__ or gp_Cbei___TWO____FOUR____NINE____NINE__ or gp_Cbei___TWO____SIX____SIX____THREE__ or gp_Cbei___TWO____SIX____SIX____SIX__ or gp_Cbei___ZERO____TWO____TWO____ONE__ or gp_Cbei___TWO____SEVEN____FOUR____ZERO__ or gp_Cbei___ZERO____THREE____EIGHT____ZERO__ or gp_Cbei___ZERO____SEVEN____FIVE____EIGHT__ or (gp_Cbei___THREE____EIGHT____ONE____ONE__ and gp_Cbei___THREE____EIGHT____ONE____TWO__) or (gp_Cbei___FOUR____FIVE____THREE____SEVEN__ and gp_Cbei___FOUR____FIVE____THREE____EIGHT__) or (gp_Cbei___TWO____SEVEN____ZERO____EIGHT__ and gp_Cbei___TWO____SEVEN____ZERO____NINE__) or (gp_Cbei___ZERO____NINE____FIVE____ONE__ and gp_Cbei___ZERO____NINE____FIVE____TWO__)

12. Transport of citrate
   Citrate [extracellular] -> Citrate [cytoplasm]
   Genes: gp_Cbei___TWO____ZERO____FOUR____ONE__ or gp_Cbei___THREE____THREE____FIVE____ZERO__ or gp_Cbei___THREE____FIVE____TWO____TWO__

13. Transport of cabon dioxide
   CO2 [cytoplasm] -> CO2 [extracellular]

14. Transport of ethanol
   Ethanol [cytoplasm] -> Ethanol [extracellular]

15. Transport of formate
   Formate [extracellular] -> Formate [cytoplasm]
   Genes: gp_Cbei___ZERO____SEVEN____EIGHT____TWO__

16. Transport of fructose
   D-Fructose [extracellular] + Phosphoenolpyruvate [cytoplasm] -> D-Fructose 1-phosphate [cytoplasm] + Pyruvate [cytoplasm]
   Genes: gp_Cbei___THREE____EIGHT____SEVEN____FOUR__ or gp_Cbei___FOUR____FIVE____FIVE____SEVEN__ or gp_Cbei___FOUR____FIVE____SIX____ZERO__ or gp_Cbei___TWO____ONE____NINE____SIX__ or gp_Cbei___TWO____ONE____NINE____NINE__ or gp_Cbei___ONE____EIGHT____FOUR____FOUR__ or gp_Cbei___FOUR____NINE____ONE____FOUR__ or gp_Cbei___TWO____NINE____ZERO____ONE__ or gp_Cbei___TWO____NINE____ZERO____THREE__ or gp_Cbei___TWO____NINE____ZERO____FIVE__ or gp_Cbei___TWO____NINE____ZERO____SIX__ or gp_Cbei___ZERO____SEVEN____ONE____THREE__ or gp_Cbei___THREE____THREE____FOUR____FOUR__ or gp_Cbei___ZERO____NINE____FIVE____FIVE__ or gp_Cbei___ZERO____NINE____FIVE____EIGHT__ or gp_Cbei___ZERO____NINE____SIX____THREE__ or gp_Cbei___ZERO____NINE____SIX____SIX__ or (gp_Cbei___THREE____EIGHT____SEVEN____ONE__ and gp_Cbei___THREE____EIGHT____SEVEN____TWO__) or (gp_Cbei___FOUR____NINE____ONE____ONE__ and gp_Cbei___FOUR____NINE____ONE____TWO__)

17. Transport of galactose
   D-Galactose [extracellular] -> D-Galactose [cytoplasm]
   Genes: gp_Cbei___ONE____TWO____EIGHT____ZERO__

18. Transport of galactose
   D-Galactose [extracellular] + Phosphoenolpyruvate [cytoplasm] -> D-Galactose 6-phosphate [cytoplasm] + Pyruvate [cytoplasm]
   Genes: gp_Cbei___FOUR____SEVEN____THREE____NINE__ or gp_Cbei___FOUR____SEVEN____FIVE____SEVEN__

19. Transport of glucosamine
   D-Glucosamine [extracellular] + Phosphoenolpyruvate [cytoplasm] -> D-Glucosamine 6-phosphate [cytoplasm] + Pyruvate [cytoplasm]
   Genes: gp_Cbei___ZERO____SEVEN____FIVE____ONE__ or gp_Cbei___FOUR____FIVE____THREE____THREE__ or gp_Cbei___FOUR____SEVEN____ZERO____SIX__

20. Transport of gluconate
   D-Gluconate [extracellular] -> D-Gluconate [cytoplasm]
   Genes: gp_Cbei___FOUR____FOUR____EIGHT____ZERO__

21. Transport of glucose, EC 3.6.3.17
   ATP [cytoplasm] + D-Glucose [extracellular] + H2O [cytoplasm] -> ADP [cytoplasm] + D-Glucose [cytoplasm] + H+ [cytoplasm] + Phosphate [cytoplasm]

22. Transport of glucose
   D-Glucose [extracellular] + Phosphoenolpyruvate [cytoplasm] -> D-Glucose 6-phosphate [cytoplasm] + Pyruvate [cytoplasm]
   Genes: gp_Cbei___THREE____SEVEN____SIX____EIGHT__ or gp_Cbei___THREE____SEVEN____SEVEN____TWO__ or gp_Cbei___FOUR____FIVE____THREE____THREE__ or gp_Cbei___FOUR____SEVEN____ZERO____SIX__ or gp_Cbei___FOUR____EIGHT____ZERO____FOUR__ or gp_Cbei___FOUR____EIGHT____THREE____EIGHT__ or gp_Cbei___FOUR____NINE____SEVEN____SEVEN__ or gp_Cbei___FIVE____ZERO____ONE____SEVEN__ or gp_Cbei___FIVE____ZERO____ONE____NINE__ or (gp_Cbei___FOUR____NINE____EIGHT____TWO__ and gp_Cbei___FOUR____NINE____EIGHT____THREE__)

23. Transport of betaine
   ATP [cytoplasm] + Glycine betaine [extracellular] + H2O [cytoplasm] -> ADP [cytoplasm] + Glycine betaine [cytoplasm] + H+ [cytoplasm] + Phosphate [cytoplasm]
   Genes: gp_Cbei___TWO____EIGHT____SEVEN____ZERO__ or gp_Cbei___TWO____EIGHT____SEVEN____ONE__ or gp_Cbei___THREE____FIVE____FOUR____ONE__ or gp_Cbei___THREE____FIVE____FOUR____TWO__ or gp_Cbei___THREE____FIVE____FOUR____ZERO__

24. Transport of glycerol 3-phosphate, EC 3.6.3.20
   ATP [cytoplasm] + Glycerol 3-phosphate [extracellular] + H2O [cytoplasm] -> ADP [cytoplasm] + Glycerol 3-phosphate [cytoplasm] + H+ [cytoplasm] + Phosphate [cytoplasm]
   Genes: gp_Cbei___TWO____FOUR____TWO____THREE__

25. Transport of water
   H2O [extracellular] <-> H2O [cytoplasm]

26. Transport of hydrogen gas
   H2 [cytoplasm] -> H2 [extracellular]

27. Transport of bicarbonate
   ATP [cytoplasm] + H2O [cytoplasm] + Bicarbonate [extracellular] -> ADP [cytoplasm] + H+ [cytoplasm] + Bicarbonate [cytoplasm] + Phosphate [cytoplasm]
   Genes: gp_Cbei___ZERO____SIX____ONE____ONE__ or gp_Cbei___ZERO____SIX____ONE____SIX__

28. Transport of histidine, EC 3.6.3.21
   ATP [cytoplasm] + H2O [cytoplasm] + L-Histidine [extracellular] -> ADP [cytoplasm] + H+ [cytoplasm] + L-Histidine [cytoplasm] + Phosphate [cytoplasm]
   Genes: gp_Cbei___ONE____SEVEN____SIX____TWO__ or gp_Cbei___ONE____SEVEN____SIX____SEVEN__ or gp_Cbei___TWO____SEVEN____SIX____NINE__ or gp_Cbei___FIVE____ZERO____FOUR____TWO__ or gp_Cbei___ONE____SEVEN____SIX____THREE__ or gp_Cbei___TWO____SEVEN____SIX____EIGHT__ or gp_Cbei___FIVE____ZERO____FOUR____THREE__ or gp_Cbei___ONE____SEVEN____SIX____FOUR__ or gp_Cbei___TWO____SEVEN____SIX____SEVEN__ or gp_Cbei___FIVE____ZERO____FOUR____FOUR__ or gp_Cbei___ONE____SEVEN____SIX____FIVE__ or gp_Cbei___TWO____SEVEN____SIX____SIX__ or gp_Cbei___FIVE____ZERO____FOUR____FIVE__ or gp_Cbei___ONE____SEVEN____SIX____SIX__ or gp_Cbei___TWO____SEVEN____SIX____FIVE__ or gp_Cbei___FIVE____ZERO____FOUR____SIX__

29. Trasport of hydrogen
   ADP [cytoplasm] + 3 H+ [extracellular] + Phosphate [cytoplasm] -> ATP [cytoplasm] + 2 H+ [cytoplasm] + H2O [cytoplasm] Closed in the default model.

30. Transport of H
   H+ [extracellular] -> H+ [cytoplasm]
   Genes: gp_Cbei___ONE____FIVE____NINE____FOUR__ or gp_Cbei___FOUR____TWO____SEVEN____THREE__ or gp_Cbei___FOUR____EIGHT____THREE____ONE__

31. Transport of isoleucine
   ATP [cytoplasm] + H2O [cytoplasm] + L-Isoleucine [extracellular] -> ADP [cytoplasm] + H+ [cytoplasm] + L-Isoleucine [cytoplasm] + Phosphate [cytoplasm]
   Genes: gp_Cbei___ONE____SEVEN____SIX____TWO__ or gp_Cbei___ONE____SEVEN____SIX____SEVEN__ or gp_Cbei___TWO____SEVEN____SIX____NINE__ or gp_Cbei___FIVE____ZERO____FOUR____TWO__ or gp_Cbei___ONE____SEVEN____SIX____THREE__ or gp_Cbei___TWO____SEVEN____SIX____EIGHT__ or gp_Cbei___FIVE____ZERO____FOUR____THREE__ or gp_Cbei___ONE____SEVEN____SIX____FOUR__ or gp_Cbei___TWO____SEVEN____SIX____SEVEN__ or gp_Cbei___FIVE____ZERO____FOUR____FOUR__ or gp_Cbei___ONE____SEVEN____SIX____FIVE__ or gp_Cbei___TWO____SEVEN____SIX____SIX__ or gp_Cbei___FIVE____ZERO____FOUR____FIVE__ or gp_Cbei___ONE____SEVEN____SIX____SIX__ or gp_Cbei___TWO____SEVEN____SIX____FIVE__ or gp_Cbei___FIVE____ZERO____FOUR____SIX__

32. Transport of indole-3-acetate
   H+ [cytoplasm] + Indole-3-acetate [cytoplasm] -> H+ [extracellular] + Indole-3-acetate [extracellular]
   Genes: gp_Cbei___ONE____FIVE____ONE____TWO__ or gp_Cbei___FOUR____ONE____SEVEN____NINE__ or gp_Cbei___TWO____THREE____FIVE____FOUR__

33. Transport of lactate
   H+ [cytoplasm] + L-Lactate [cytoplasm] -> H+ [extracellular] + L-Lactate [extracellular]

34. Transport of lactose
   Lactose [extracellular] + Phosphoenolpyruvate [cytoplasm] -> Lactose 6-phosphate [cytoplasm] + Pyruvate [cytoplasm]
   Genes: gp_Cbei___ONE____FOUR____SEVEN____FIVE__ or gp_Cbei___ONE____FOUR____SEVEN____SIX__ or gp_Cbei___FOUR____SIX____THREE____FIVE__ or gp_Cbei___FOUR____SIX____THREE____SIX__ or gp_Cbei___FOUR____SIX____THREE____NINE__ or gp_Cbei___FOUR____SIX____FOUR____ZERO__ or gp_Cbei___FOUR____SIX____EIGHT____FOUR__ or gp_Cbei___FOUR____SIX____EIGHT____FIVE__ or gp_Cbei___TWO____FOUR____NINE____NINE__ or gp_Cbei___TWO____SIX____SIX____THREE__ or gp_Cbei___TWO____SIX____SIX____SIX__ or gp_Cbei___ZERO____TWO____TWO____ONE__ or gp_Cbei___TWO____SEVEN____FOUR____ZERO__ or gp_Cbei___ZERO____THREE____EIGHT____ZERO__ or gp_Cbei___ZERO____SEVEN____FIVE____EIGHT__ or (gp_Cbei___THREE____EIGHT____ONE____ONE__ and gp_Cbei___THREE____EIGHT____ONE____TWO__) or (gp_Cbei___FOUR____FIVE____THREE____SEVEN__ and gp_Cbei___FOUR____FIVE____THREE____EIGHT__) or (gp_Cbei___TWO____SEVEN____ZERO____EIGHT__ and gp_Cbei___TWO____SEVEN____ZERO____NINE__) or (gp_Cbei___ZERO____NINE____FIVE____ONE__ and gp_Cbei___ZERO____NINE____FIVE____TWO__)

35. Transport of leucine
   ATP [cytoplasm] + H2O [cytoplasm] + L-Leucine [extracellular] -> ADP [cytoplasm] + H+ [cytoplasm] + L-Leucine [cytoplasm] + Phosphate [cytoplasm]
   Genes: gp_Cbei___ONE____SEVEN____SIX____TWO__ or gp_Cbei___ONE____SEVEN____SIX____SEVEN__ or gp_Cbei___TWO____SEVEN____SIX____NINE__ or gp_Cbei___FIVE____ZERO____FOUR____TWO__ or gp_Cbei___ONE____SEVEN____SIX____THREE__ or gp_Cbei___TWO____SEVEN____SIX____EIGHT__ or gp_Cbei___FIVE____ZERO____FOUR____THREE__ or gp_Cbei___ONE____SEVEN____SIX____FOUR__ or gp_Cbei___TWO____SEVEN____SIX____SEVEN__ or gp_Cbei___FIVE____ZERO____FOUR____FOUR__ or gp_Cbei___ONE____SEVEN____SIX____FIVE__ or gp_Cbei___TWO____SEVEN____SIX____SIX__ or gp_Cbei___FIVE____ZERO____FOUR____FIVE__ or gp_Cbei___ONE____SEVEN____SIX____SIX__ or gp_Cbei___TWO____SEVEN____SIX____FIVE__ or gp_Cbei___FIVE____ZERO____FOUR____SIX__

36. Transport of lysine
   L-Lysine [cytoplasm] -> L-Lysine [extracellular]
   Genes: gp_Cbei___TWO____ZERO____EIGHT____FOUR__ or gp_Cbei___FIVE____ZERO____NINE____ZERO__ or gp_Cbei___THREE____ONE____SEVEN____EIGHT__ or gp_Cbei___THREE____FOUR____ONE____FOUR__

37. Transport of maltose
   Maltose [extracellular] + Phosphoenolpyruvate [cytoplasm] -> Maltose 6-phosphate [cytoplasm] + Pyruvate [cytoplasm]
   Genes: gp_Cbei___FIVE____ZERO____ONE____NINE__ or gp_Cbei___THREE____SEVEN____SIX____EIGHT__ or gp_Cbei___FOUR____NINE____EIGHT____TWO__ or gp_Cbei___FIVE____ZERO____ONE____SEVEN__

38. Transport of mannose
   D-Mannose [extracellular] + Phosphoenolpyruvate [cytoplasm] -> D-Mannose 6-phosphate [cytoplasm] + Pyruvate [cytoplasm]
   Genes: gp_Cbei___ZERO____SEVEN____ONE____TWO__ or gp_Cbei___ZERO____NINE____FIVE____SEVEN__ or gp_Cbei___ZERO____NINE____SIX____FIVE__ or gp_Cbei___TWO____ONE____NINE____FIVE__ or gp_Cbei___FOUR____FIVE____FIVE____EIGHT__ or gp_Cbei___FOUR____FIVE____FIVE____SEVEN__ or gp_Cbei___ZERO____SEVEN____ONE____ONE__ or gp_Cbei___ZERO____NINE____FIVE____FIVE__ or gp_Cbei___ZERO____NINE____SIX____THREE__ or gp_Cbei___ONE____EIGHT____FOUR____ZERO__ or gp_Cbei___TWO____ONE____NINE____NINE__ or gp_Cbei___TWO____NINE____ZERO____THREE__ or gp_Cbei___THREE____EIGHT____SEVEN____THREE__ or gp_Cbei___FOUR____FIVE____FIVE____NINE__ or gp_Cbei___FOUR____NINE____ONE____THREE__ or gp_Cbei___THREE____EIGHT____SEVEN____FOUR__ or gp_Cbei___FOUR____FIVE____FIVE____EIGHT__ or gp_Cbei___TWO____ONE____NINE____SIX__ or gp_Cbei___FOUR____NINE____ONE____FOUR__ or gp_Cbei___TWO____NINE____ZERO____ONE__ or gp_Cbei___TWO____NINE____ZERO____SIX__ or gp_Cbei___ZERO____SEVEN____ONE____THREE__ or gp_Cbei___THREE____THREE____FOUR____FOUR__ or gp_Cbei___ZERO____NINE____FIVE____EIGHT__ or gp_Cbei___ZERO____NINE____SIX____SIX__ or (gp_Cbei___THREE____EIGHT____SEVEN____ONE__ and gp_Cbei___THREE____EIGHT____SEVEN____TWO__) or (gp_Cbei___FOUR____NINE____ONE____ONE__ and gp_Cbei___FOUR____NINE____ONE____TWO__)

39. Transport of methionine
   ATP [cytoplasm] + H2O [cytoplasm] + D-methionine [extracellular] -> ADP [cytoplasm] + H+ [cytoplasm] + D-methionine [cytoplasm] + Phosphate [cytoplasm]
   Genes: gp_Cbei___ZERO____SIX____TWO____SIX__ or gp_Cbei___ZERO____SIX____THREE____EIGHT__ or gp_Cbei___ZERO____SIX____TWO____FIVE__ or gp_Cbei___ZERO____SIX____THREE____SEVEN__ or gp_Cbei___ZERO____SIX____TWO____FOUR__ or gp_Cbei___ZERO____SIX____THREE____SIX__

40. Transport of mannitol
   Mannitol [extracellular] + Phosphoenolpyruvate [cytoplasm] -> D-Mannitol 1-phosphate [cytoplasm] + Pyruvate [cytoplasm]
   Genes: gp_Cbei___ZERO____TWO____FOUR____TWO__ or gp_Cbei___ZERO____TWO____FOUR____FOUR__ or gp_Cbei___ZERO____FIVE____TWO____SEVEN__

41. Transport of ammonia
   Ammonium [extracellular] -> Ammonium [cytoplasm]

42. Transport of ammonia
   H+ [cytoplasm] + 2 Ammonium [extracellular] -> H+ [extracellular] + 2 Ammonium [cytoplasm]

43. Transport of nitrite
   Nitrite [extracellular] -> Nitrite [cytoplasm]
   Genes: gp_Cbei___ZERO____SEVEN____EIGHT____TWO__

44. Transport of nitrate
   ATP [cytoplasm] + H2O [cytoplasm] + Nitrate [extracellular] -> ADP [cytoplasm] + H+ [cytoplasm] + Nitrate [cytoplasm] + Phosphate [cytoplasm]
   Genes: gp_Cbei___ZERO____SIX____ONE____ONE__ or gp_Cbei___ZERO____SIX____ONE____SIX__ or gp_Cbei___ZERO____SIX____ZERO____FOUR__ or gp_Cbei___ZERO____EIGHT____SEVEN____SEVEN__ or gp_Cbei___ONE____ZERO____THREE____EIGHT__ or gp_Cbei___ONE____NINE____FOUR____ONE__ or gp_Cbei___TWO____ZERO____NINE____ONE__ or gp_Cbei___THREE____THREE____THREE____TWO__ or gp_Cbei___ZERO____SIX____ONE____FOUR__ or gp_Cbei___ZERO____SIX____ONE____FIVE__ or gp_Cbei___ZERO____NINE____THREE____FIVE__ or gp_Cbei___ONE____ZERO____THREE____NINE__ or gp_Cbei___ONE____NINE____THREE____NINE__ or gp_Cbei___ONE____NINE____FOUR____ZERO__ or gp_Cbei___TWO____ZERO____NINE____ZERO__ or gp_Cbei___THREE____THREE____THREE____THREE__ or gp_Cbei___ZERO____SIX____ZERO____SIX__ or gp_Cbei___ZERO____SIX____ONE____ZERO__ or gp_Cbei___ZERO____NINE____THREE____FOUR__ or gp_Cbei___ONE____ZERO____FOUR____ZERO__ or gp_Cbei___ONE____NINE____THREE____EIGHT__ or gp_Cbei___TWO____ZERO____EIGHT____NINE__ or gp_Cbei___THREE____THREE____THREE____ONE__

45. Transport of nitrate
   Nitrate [extracellular] -> Nitrate [cytoplasm]
   Genes: gp_Cbei___ONE____ZERO____THREE____EIGHT__

46. Transport of orthophosphate
   H+ [extracellular] + Phosphate [extracellular] -> H+ [cytoplasm] + Phosphate [cytoplasm]

47. Transport of orthophosphate, EC 3.6.3.27
   ATP [cytoplasm] + H2O [cytoplasm] + Phosphate [extracellular] -> ADP [cytoplasm] + H+ [cytoplasm] + 2 Phosphate [cytoplasm]
   Genes: gp_Cbei___ONE____ONE____TWO____SEVEN__ or (gp_Cbei___ONE____ONE____TWO____EIGHT__ and gp_Cbei___ONE____ONE____TWO____NINE__ and gp_Cbei___ONE____ONE____THREE____ZERO__)

48. Transport of orthophosphate
   Phosphate [extracellular] -> Phosphate [cytoplasm]
   Genes: gp_Cbei___ONE____SEVEN____SEVEN____FIVE__

49. Transport of proline
   ATP [cytoplasm] + H2O [cytoplasm] + L-Proline [extracellular] -> ADP [cytoplasm] + H+ [cytoplasm] + Phosphate [cytoplasm] + L-Proline [cytoplasm]
   Genes: gp_Cbei___TWO____EIGHT____SEVEN____ONE__

50. Transport of putrescine, EC 3.6.3.31
   ATP [cytoplasm] + H2O [cytoplasm] + Putrescine [extracellular] -> ADP [cytoplasm] + H+ [cytoplasm] + Phosphate [cytoplasm] + Putrescine [cytoplasm]
   Genes: gp_Cbei___FOUR____NINE____FOUR____ZERO__ or gp_Cbei___FOUR____NINE____FOUR____ONE__ or gp_Cbei___FOUR____NINE____THREE____EIGHT__ or gp_Cbei___FOUR____NINE____THREE____NINE__

51. Transport of ribose, EC 3.6.3.17
   ATP [cytoplasm] + H2O [cytoplasm] + D-Ribose [extracellular] -> ADP [cytoplasm] + H+ [cytoplasm] + Phosphate [cytoplasm] + D-Ribose [cytoplasm]
   Genes: gp_Cbei___TWO____THREE____SEVEN____SEVEN__ or gp_Cbei___FOUR____FOUR____TWO____NINE__ or gp_Cbei___FOUR____FOUR____SIX____THREE__ or gp_Cbei___FOUR____NINE____SIX____SIX__ or gp_Cbei___FOUR____NINE____SIX____SEVEN__ or gp_Cbei___FOUR____NINE____SIX____EIGHT__

52. Transport of salicin
   Phosphoenolpyruvate [cytoplasm] + Salicin [extracellular] -> Pyruvate [cytoplasm] + Salicin 6-phosphate [cytoplasm]
   Genes: gp_Cbei___ZERO____SIX____NINE____NINE__ or gp_Cbei___THREE____SEVEN____SIX____EIGHT__ or gp_Cbei___FOUR____NINE____EIGHT____TWO__ or gp_Cbei___FIVE____ZERO____ONE____SEVEN__

53. Transport of sorbitol
   Phosphoenolpyruvate [cytoplasm] + D-Sorbitol [extracellular] -> Pyruvate [cytoplasm] + Sorbitol 6-phosphate [cytoplasm]
   Genes: gp_Cbei___ZERO____THREE____THREE____NINE__ or gp_Cbei___ZERO____THREE____THREE____SIX__ or gp_Cbei___ZERO____THREE____THREE____SEVEN__

54. Transport of sulfate
   ATP [cytoplasm] + H2O [cytoplasm] + Sulfate [extracellular] -> ADP [cytoplasm] + H+ [cytoplasm] + Phosphate [cytoplasm] + Sulfate [cytoplasm]
   Genes: gp_Cbei___FOUR____ONE____NINE____THREE__ or gp_Cbei___FOUR____ONE____NINE____FOUR__ or gp_Cbei___ZERO____SIX____ZERO____FOUR__ or gp_Cbei___ZERO____EIGHT____SEVEN____SEVEN__ or gp_Cbei___ONE____ZERO____THREE____EIGHT__ or gp_Cbei___ONE____NINE____FOUR____ONE__ or gp_Cbei___TWO____ZERO____NINE____ONE__ or gp_Cbei___THREE____THREE____THREE____TWO__ or gp_Cbei___ZERO____SIX____ONE____FOUR__ or gp_Cbei___ZERO____SIX____ONE____FIVE__ or gp_Cbei___ZERO____NINE____THREE____FIVE__ or gp_Cbei___ONE____ZERO____THREE____NINE__ or gp_Cbei___ONE____NINE____THREE____NINE__ or gp_Cbei___ONE____NINE____FOUR____ZERO__ or gp_Cbei___TWO____ZERO____NINE____ZERO__ or gp_Cbei___THREE____THREE____THREE____THREE__ or gp_Cbei___ZERO____SIX____ZERO____SIX__ or gp_Cbei___ZERO____SIX____ONE____ZERO__ or gp_Cbei___ZERO____NINE____THREE____FOUR__ or gp_Cbei___ONE____ZERO____FOUR____ZERO__ or gp_Cbei___ONE____NINE____THREE____EIGHT__ or gp_Cbei___TWO____ZERO____EIGHT____NINE__ or gp_Cbei___THREE____THREE____THREE____ONE__ or (gp_Cbei___FOUR____ONE____NINE____ZERO__ and gp_Cbei___FOUR____ONE____NINE____ONE__ and gp_Cbei___FOUR____ONE____NINE____TWO__)

55. Transport of sulfate
   Sulfate [extracellular] -> Sulfate [cytoplasm]
   Genes: gp_Cbei___FIVE____ZERO____THREE____SIX__

56. Transport of spermidine, EC 3.6.3.31
   ATP [cytoplasm] + H2O [cytoplasm] + Spermidine [extracellular] -> ADP [cytoplasm] + H+ [cytoplasm] + Phosphate [cytoplasm] + Spermidine [cytoplasm]
   Genes: gp_Cbei___FOUR____NINE____FOUR____ZERO__ or gp_Cbei___FOUR____NINE____FOUR____ONE__ or gp_Cbei___FOUR____NINE____THREE____EIGHT__ or gp_Cbei___FOUR____NINE____THREE____NINE__

57. N/A
   H+ [extracellular] + Succinate [extracellular] <-> H+ [cytoplasm] + Succinate [cytoplasm]

58. Transport of sucrose
   Phosphoenolpyruvate [cytoplasm] + Sucrose [extracellular] -> Pyruvate [cytoplasm] + Sucrose 6-phosphate [cytoplasm]
   Genes: gp_Cbei___FIVE____ZERO____ONE____TWO__ or gp_Cbei___ONE____NINE____ONE____EIGHT__

59. Transport of taurine, EC 3.6.3.36
   ATP [cytoplasm] + H2O [cytoplasm] + Taurine [extracellular] -> ADP [cytoplasm] + H+ [cytoplasm] + Phosphate [cytoplasm] + Taurine [cytoplasm]
   Genes: gp_Cbei___ZERO____SIX____ZERO____FOUR__ or gp_Cbei___ZERO____EIGHT____SEVEN____SEVEN__ or gp_Cbei___ONE____ZERO____THREE____EIGHT__ or gp_Cbei___ONE____NINE____FOUR____ONE__ or gp_Cbei___TWO____ZERO____NINE____ONE__ or gp_Cbei___THREE____THREE____THREE____TWO__ or gp_Cbei___ZERO____SIX____ONE____FOUR__ or gp_Cbei___ZERO____SIX____ONE____FIVE__ or gp_Cbei___ZERO____NINE____THREE____FIVE__ or gp_Cbei___ONE____ZERO____THREE____NINE__ or gp_Cbei___ONE____NINE____THREE____NINE__ or gp_Cbei___ONE____NINE____FOUR____ZERO__ or gp_Cbei___TWO____ZERO____NINE____ZERO__ or gp_Cbei___THREE____THREE____THREE____THREE__ or gp_Cbei___ZERO____SIX____ZERO____SIX__ or gp_Cbei___ZERO____SIX____ONE____ZERO__ or gp_Cbei___ZERO____NINE____THREE____FOUR__ or gp_Cbei___ONE____ZERO____FOUR____ZERO__ or gp_Cbei___ONE____NINE____THREE____EIGHT__ or gp_Cbei___TWO____ZERO____EIGHT____NINE__ or gp_Cbei___THREE____THREE____THREE____ONE__

60. Transport of thiamine
   Thiamin [extracellular] -> Thiamin [cytoplasm]
   Genes: gp_Cbei___ZERO____ZERO____SIX____SIX__

61. Transport of threonine
   ATP [cytoplasm] + H2O [cytoplasm] + L-Threonine [extracellular] -> ADP [cytoplasm] + H+ [cytoplasm] + Phosphate [cytoplasm] + L-Threonine [cytoplasm]
   Genes: gp_Cbei___ONE____SEVEN____SIX____TWO__ or gp_Cbei___ONE____SEVEN____SIX____SEVEN__ or gp_Cbei___TWO____SEVEN____SIX____NINE__ or gp_Cbei___FIVE____ZERO____FOUR____TWO__ or gp_Cbei___ONE____SEVEN____SIX____THREE__ or gp_Cbei___TWO____SEVEN____SIX____EIGHT__ or gp_Cbei___FIVE____ZERO____FOUR____THREE__ or gp_Cbei___ONE____SEVEN____SIX____FOUR__ or gp_Cbei___TWO____SEVEN____SIX____SEVEN__ or gp_Cbei___FIVE____ZERO____FOUR____FOUR__ or gp_Cbei___ONE____SEVEN____SIX____FIVE__ or gp_Cbei___TWO____SEVEN____SIX____SIX__ or gp_Cbei___FIVE____ZERO____FOUR____FIVE__ or gp_Cbei___ONE____SEVEN____SIX____SIX__ or gp_Cbei___TWO____SEVEN____SIX____FIVE__ or gp_Cbei___FIVE____ZERO____FOUR____SIX__

62. Transport of trehalose, EC 2.7.1.69
   Phosphoenolpyruvate [cytoplasm] + alpha,alpha-Trehalose [extracellular] -> Pyruvate [cytoplasm] + alpha,alpha-Trehalose 6-phosphate [cytoplasm]
   Genes: gp_Cbei___TWO____THREE____TWO____ZERO__ or gp_Cbei___THREE____SEVEN____SIX____EIGHT__ or gp_Cbei___FOUR____NINE____EIGHT____TWO__ or gp_Cbei___FIVE____ZERO____ONE____SEVEN__

63. Transport of tryptophan
   L-Tryptophan [extracellular] -> L-Tryptophan [cytoplasm]
   Genes: gp_Cbei___ZERO____SIX____FIVE____TWO__

64. Transport of uracil
   H+ [extracellular] + Uracil [extracellular] -> H+ [cytoplasm] + Uracil [cytoplasm]
   Genes: gp_Cbei___FOUR____ZERO____SIX____SEVEN__ or gp_Cbei___ONE____NINE____SEVEN____FOUR__ or gp_Cbei___TWO____FIVE____FOUR____SEVEN__

65. Transport of valine
   ATP [cytoplasm] + H2O [cytoplasm] + L-Valine [extracellular] -> ADP [cytoplasm] + H+ [cytoplasm] + Phosphate [cytoplasm] + L-Valine [cytoplasm]
   Genes: gp_Cbei___ONE____SEVEN____SIX____TWO__ or gp_Cbei___ONE____SEVEN____SIX____SEVEN__ or gp_Cbei___TWO____SEVEN____SIX____NINE__ or gp_Cbei___FIVE____ZERO____FOUR____TWO__ or gp_Cbei___ONE____SEVEN____SIX____THREE__ or gp_Cbei___TWO____SEVEN____SIX____EIGHT__ or gp_Cbei___FIVE____ZERO____FOUR____THREE__ or gp_Cbei___ONE____SEVEN____SIX____FOUR__ or gp_Cbei___TWO____SEVEN____SIX____SEVEN__ or gp_Cbei___FIVE____ZERO____FOUR____FOUR__ or gp_Cbei___ONE____SEVEN____SIX____FIVE__ or gp_Cbei___TWO____SEVEN____SIX____SIX__ or gp_Cbei___FIVE____ZERO____FOUR____FIVE__ or gp_Cbei___ONE____SEVEN____SIX____SIX__ or gp_Cbei___TWO____SEVEN____SIX____FIVE__ or gp_Cbei___FIVE____ZERO____FOUR____SIX__

66. Transport of xanthine
   H+ [extracellular] + Xanthine [extracellular] -> H+ [cytoplasm] + Xanthine [cytoplasm]
   Genes: gp_Cbei___FOUR____ZERO____SIX____SEVEN__ or gp_Cbei___ONE____NINE____SEVEN____FOUR__ or gp_Cbei___TWO____FIVE____FOUR____SEVEN__

67. Transport of xanthine
   Uracil [extracellular] + Xanthine [extracellular] -> Uracil [cytoplasm] + Xanthine [cytoplasm]
   Genes: gp_Cbei___ONE____SEVEN____ONE____FIVE__ or gp_Cbei___ONE____NINE____EIGHT____ONE__ or gp_Cbei___TWO____FOUR____TWO____SIX__

68. Transport of xylose
   ATP [cytoplasm] + H2O [cytoplasm] + D-Xylose [extracellular] -> ADP [cytoplasm] + H+ [cytoplasm] + Phosphate [cytoplasm] + D-Xylose [cytoplasm]
   Genes: gp_Cbei___TWO____THREE____EIGHT____ZERO__ or gp_Cbei___TWO____THREE____EIGHT____TWO__ or gp_Cbei___TWO____THREE____EIGHT____ONE__

Genes: gp_Cbei___FOUR____ZERO____ZERO____SEVEN__, gp_Cbei___TWO____FOUR____FIVE____NINE__, gp_Cbei___FOUR____FIVE____THREE____TWO__, gp_Cbei___ONE____THREE____EIGHT____ZERO__, gp_Cbei___FOUR____ZERO____SIX____SEVEN__, gp_Cbei___ONE____NINE____SEVEN____FOUR__, gp_Cbei___TWO____FIVE____FOUR____SEVEN__, gp_Cbei___ZERO____NINE____FIVE____ZERO__, gp_Cbei___ONE____FOUR____SEVEN____EIGHT__, gp_Cbei___TWO____SIX____SIX____FIVE__, gp_Cbei___TWO____SEVEN____ZERO____SEVEN__, gp_Cbei___TWO____EIGHT____ONE____THREE__, gp_Cbei___FOUR____SIX____THREE____FOUR__, gp_Cbei___FOUR____SIX____THREE____EIGHT__, gp_Cbei___FOUR____SIX____EIGHT____THREE__, gp_Cbei___ONE____FOUR____SEVEN____FIVE__, gp_Cbei___ONE____FOUR____SEVEN____SIX__, gp_Cbei___FOUR____SIX____THREE____FIVE__, gp_Cbei___FOUR____SIX____THREE____SIX__, gp_Cbei___FOUR____SIX____THREE____NINE__, gp_Cbei___FOUR____SIX____FOUR____ZERO__, gp_Cbei___FOUR____SIX____EIGHT____FOUR__, gp_Cbei___FOUR____SIX____EIGHT____FIVE__, gp_Cbei___TWO____FOUR____NINE____NINE__, gp_Cbei___TWO____SIX____SIX____THREE__, gp_Cbei___TWO____SIX____SIX____SIX__, gp_Cbei___ZERO____TWO____TWO____ONE__, gp_Cbei___TWO____SEVEN____FOUR____ZERO__, gp_Cbei___ZERO____THREE____EIGHT____ZERO__, gp_Cbei___ZERO____SEVEN____FIVE____EIGHT__, gp_Cbei___THREE____EIGHT____ONE____ONE__, gp_Cbei___THREE____EIGHT____ONE____TWO__, gp_Cbei___FOUR____FIVE____THREE____SEVEN__, gp_Cbei___FOUR____FIVE____THREE____EIGHT__, gp_Cbei___TWO____SEVEN____ZERO____EIGHT__, gp_Cbei___TWO____SEVEN____ZERO____NINE__, gp_Cbei___ZERO____NINE____FIVE____ONE__, gp_Cbei___ZERO____NINE____FIVE____TWO__, gp_Cbei___TWO____ZERO____FOUR____ONE__, gp_Cbei___THREE____THREE____FIVE____ZERO__, gp_Cbei___THREE____FIVE____TWO____TWO__, gp_Cbei___ZERO____SEVEN____EIGHT____TWO__, gp_Cbei___THREE____EIGHT____SEVEN____FOUR__, gp_Cbei___FOUR____FIVE____FIVE____SEVEN__, gp_Cbei___FOUR____FIVE____SIX____ZERO__, gp_Cbei___TWO____ONE____NINE____SIX__, gp_Cbei___TWO____ONE____NINE____NINE__, gp_Cbei___ONE____EIGHT____FOUR____FOUR__, gp_Cbei___FOUR____NINE____ONE____FOUR__, gp_Cbei___TWO____NINE____ZERO____ONE__, gp_Cbei___TWO____NINE____ZERO____THREE__, gp_Cbei___TWO____NINE____ZERO____FIVE__, gp_Cbei___TWO____NINE____ZERO____SIX__, gp_Cbei___ZERO____SEVEN____ONE____THREE__, gp_Cbei___THREE____THREE____FOUR____FOUR__, gp_Cbei___ZERO____NINE____FIVE____FIVE__, gp_Cbei___ZERO____NINE____FIVE____EIGHT__, gp_Cbei___ZERO____NINE____SIX____THREE__, gp_Cbei___ZERO____NINE____SIX____SIX__, gp_Cbei___THREE____EIGHT____SEVEN____ONE__, gp_Cbei___THREE____EIGHT____SEVEN____TWO__, gp_Cbei___FOUR____NINE____ONE____ONE__, gp_Cbei___FOUR____NINE____ONE____TWO__, gp_Cbei___ONE____TWO____EIGHT____ZERO__, gp_Cbei___FOUR____SEVEN____THREE____NINE__, gp_Cbei___FOUR____SEVEN____FIVE____SEVEN__, gp_Cbei___ZERO____SEVEN____FIVE____ONE__, gp_Cbei___FOUR____FIVE____THREE____THREE__, gp_Cbei___FOUR____SEVEN____ZERO____SIX__, gp_Cbei___FOUR____FOUR____EIGHT____ZERO__, gp_Cbei___THREE____SEVEN____SIX____EIGHT__, gp_Cbei___THREE____SEVEN____SEVEN____TWO__, gp_Cbei___FOUR____EIGHT____ZERO____FOUR__, gp_Cbei___FOUR____EIGHT____THREE____EIGHT__, gp_Cbei___FOUR____NINE____SEVEN____SEVEN__, gp_Cbei___FIVE____ZERO____ONE____SEVEN__, gp_Cbei___FIVE____ZERO____ONE____NINE__, gp_Cbei___FOUR____NINE____EIGHT____TWO__, gp_Cbei___FOUR____NINE____EIGHT____THREE__, gp_Cbei___TWO____EIGHT____SEVEN____ZERO__, gp_Cbei___TWO____EIGHT____SEVEN____ONE__, gp_Cbei___THREE____FIVE____FOUR____ONE__, gp_Cbei___THREE____FIVE____FOUR____TWO__, gp_Cbei___THREE____FIVE____FOUR____ZERO__, gp_Cbei___TWO____FOUR____TWO____THREE__, gp_Cbei___ZERO____SIX____ONE____ONE__, gp_Cbei___ZERO____SIX____ONE____SIX__, gp_Cbei___ONE____SEVEN____SIX____TWO__, gp_Cbei___ONE____SEVEN____SIX____SEVEN__, gp_Cbei___TWO____SEVEN____SIX____NINE__, gp_Cbei___FIVE____ZERO____FOUR____TWO__, gp_Cbei___ONE____SEVEN____SIX____THREE__, gp_Cbei___TWO____SEVEN____SIX____EIGHT__, gp_Cbei___FIVE____ZERO____FOUR____THREE__, gp_Cbei___ONE____SEVEN____SIX____FOUR__, gp_Cbei___TWO____SEVEN____SIX____SEVEN__, gp_Cbei___FIVE____ZERO____FOUR____FOUR__, gp_Cbei___ONE____SEVEN____SIX____FIVE__, gp_Cbei___TWO____SEVEN____SIX____SIX__, gp_Cbei___FIVE____ZERO____FOUR____FIVE__, gp_Cbei___ONE____SEVEN____SIX____SIX__, gp_Cbei___TWO____SEVEN____SIX____FIVE__, gp_Cbei___FIVE____ZERO____FOUR____SIX__, gp_Cbei___ONE____FIVE____NINE____FOUR__, gp_Cbei___FOUR____TWO____SEVEN____THREE__, gp_Cbei___FOUR____EIGHT____THREE____ONE__, gp_Cbei___ONE____FIVE____ONE____TWO__, gp_Cbei___FOUR____ONE____SEVEN____NINE__, gp_Cbei___TWO____THREE____FIVE____FOUR__, gp_Cbei___TWO____ZERO____EIGHT____FOUR__, gp_Cbei___FIVE____ZERO____NINE____ZERO__, gp_Cbei___THREE____ONE____SEVEN____EIGHT__, gp_Cbei___THREE____FOUR____ONE____FOUR__, gp_Cbei___ZERO____SEVEN____ONE____TWO__, gp_Cbei___ZERO____NINE____FIVE____SEVEN__, gp_Cbei___ZERO____NINE____SIX____FIVE__, gp_Cbei___TWO____ONE____NINE____FIVE__, gp_Cbei___FOUR____FIVE____FIVE____EIGHT__, gp_Cbei___ZERO____SEVEN____ONE____ONE__, gp_Cbei___ONE____EIGHT____FOUR____ZERO__, gp_Cbei___THREE____EIGHT____SEVEN____THREE__, gp_Cbei___FOUR____FIVE____FIVE____NINE__, gp_Cbei___FOUR____NINE____ONE____THREE__, gp_Cbei___ZERO____SIX____TWO____SIX__, gp_Cbei___ZERO____SIX____THREE____EIGHT__, gp_Cbei___ZERO____SIX____TWO____FIVE__, gp_Cbei___ZERO____SIX____THREE____SEVEN__, gp_Cbei___ZERO____SIX____TWO____FOUR__, gp_Cbei___ZERO____SIX____THREE____SIX__, gp_Cbei___ZERO____TWO____FOUR____TWO__, gp_Cbei___ZERO____TWO____FOUR____FOUR__, gp_Cbei___ZERO____FIVE____TWO____SEVEN__, gp_Cbei___ZERO____SIX____ZERO____FOUR__, gp_Cbei___ZERO____EIGHT____SEVEN____SEVEN__, gp_Cbei___ONE____ZERO____THREE____EIGHT__, gp_Cbei___ONE____NINE____FOUR____ONE__, gp_Cbei___TWO____ZERO____NINE____ONE__, gp_Cbei___THREE____THREE____THREE____TWO__, gp_Cbei___ZERO____SIX____ONE____FOUR__, gp_Cbei___ZERO____SIX____ONE____FIVE__, gp_Cbei___ZERO____NINE____THREE____FIVE__, gp_Cbei___ONE____ZERO____THREE____NINE__, gp_Cbei___ONE____NINE____THREE____NINE__, gp_Cbei___ONE____NINE____FOUR____ZERO__, gp_Cbei___TWO____ZERO____NINE____ZERO__, gp_Cbei___THREE____THREE____THREE____THREE__, gp_Cbei___ZERO____SIX____ZERO____SIX__, gp_Cbei___ZERO____SIX____ONE____ZERO__, gp_Cbei___ZERO____NINE____THREE____FOUR__, gp_Cbei___ONE____ZERO____FOUR____ZERO__, gp_Cbei___ONE____NINE____THREE____EIGHT__, gp_Cbei___TWO____ZERO____EIGHT____NINE__, gp_Cbei___THREE____THREE____THREE____ONE__, gp_Cbei___ONE____ONE____TWO____SEVEN__, gp_Cbei___ONE____ONE____TWO____EIGHT__, gp_Cbei___ONE____ONE____TWO____NINE__, gp_Cbei___ONE____ONE____THREE____ZERO__, gp_Cbei___ONE____SEVEN____SEVEN____FIVE__, gp_Cbei___FOUR____NINE____FOUR____ZERO__, gp_Cbei___FOUR____NINE____FOUR____ONE__, gp_Cbei___FOUR____NINE____THREE____EIGHT__, gp_Cbei___FOUR____NINE____THREE____NINE__, gp_Cbei___TWO____THREE____SEVEN____SEVEN__, gp_Cbei___FOUR____FOUR____TWO____NINE__, gp_Cbei___FOUR____FOUR____SIX____THREE__, gp_Cbei___FOUR____NINE____SIX____SIX__, gp_Cbei___FOUR____NINE____SIX____SEVEN__, gp_Cbei___FOUR____NINE____SIX____EIGHT__, gp_Cbei___ZERO____SIX____NINE____NINE__, gp_Cbei___ZERO____THREE____THREE____NINE__, gp_Cbei___ZERO____THREE____THREE____SIX__, gp_Cbei___ZERO____THREE____THREE____SEVEN__, gp_Cbei___FOUR____ONE____NINE____THREE__, gp_Cbei___FOUR____ONE____NINE____FOUR__, gp_Cbei___FOUR____ONE____NINE____ZERO__, gp_Cbei___FOUR____ONE____NINE____ONE__, gp_Cbei___FOUR____ONE____NINE____TWO__, gp_Cbei___FIVE____ZERO____THREE____SIX__, gp_Cbei___FIVE____ZERO____ONE____TWO__, gp_Cbei___ONE____NINE____ONE____EIGHT__, gp_Cbei___ZERO____ZERO____SIX____SIX__, gp_Cbei___TWO____THREE____TWO____ZERO__, gp_Cbei___ZERO____SIX____FIVE____TWO__, gp_Cbei___ONE____SEVEN____ONE____FIVE__, gp_Cbei___ONE____NINE____EIGHT____ONE__, gp_Cbei___TWO____FOUR____TWO____SIX__, gp_Cbei___TWO____THREE____EIGHT____ZERO__, gp_Cbei___TWO____THREE____EIGHT____TWO__, gp_Cbei___TWO____THREE____EIGHT____ONE__

Subsystem: Transport Reaction